Pyrimidine metabolism in Acinetobacter beijerinckii CIP 110307
Subsystem of 1217648.3 (emmamglass/ProbioticsAndWomensHealth), a genome-scale metabolic model of Acinetobacter beijerinckii CIP 110307. It holds 65 reactions and 53 genes.
The model file names no subsystems; reactions are grouped by the subsystem or pathway that their identifiers have in BiGG, VMH, KEGG or MetaCyc, so a group may be only a fragment of its pathway.
Identifiers like paen:P40081_05410 are KEGG genes, often of other species, which seem to stand in for this genome's matching genes.

- (2Z)-3-(carbamoylamino)prop-2-enoate + H2O -> (2Z)-3-aminoprop-2-enoate + H+ + Carbamate in the cytosol. Ureidoacrylate Amidohydrolase (EC 3.5.1.110), encoded by paen:P40081_05410.
- (2Z)-3-(carbamoylamino)prop-2-eneperoxoic acid + H2O <-> (2Z)-3-aminoprop-2-eneperoxoic acid + Carbamate + H+ in the cytosol. (Z)-3-ureidoacrylate-peracid amidohydrolase (EC 3.5.1.-, 3.5.1.110), encoded by paen:P40081_05410.
- Orotidylic acid + PPi + H+ <-> PRPP + Orotate in the cytosol. OPRT (EC 2.4.2.10), encoded by ads:FPL17_15035.
- Uracil + PRPP -> PPi + H+ + UMP in the cytosol. UMP diphosphorylase (EC 2.4.2.9), encoded by ajn:BVL33_05345.
- H2O + UMP -> Phosphate + Uridine in the cytosol. Rxnqt-4150 (EC 3.1.3.5), encoded by plab:C6361_35820 or nmk:CHR53_23625 or ads:FPL17_07390 or pta:HPL003_13655 or cyl:AA637_07780 or ads:FPL17_17795 or ads:FPL17_01965.
- Uridine + Phosphate <-> Uracil + Ribose 1-phosphate in the cytosol. Uridine:Phosphate Alpha-D-Ribosyltransferase (EC 2.4.2.2, 2.4.2.3), encoded by ajn:BVL33_15810.
- O2 + Uracil + FMNH2 -> (2Z)-3-(carbamoylamino)prop-2-eneperoxoic acid + FMN in the cytosol. Uracil,Fmnh2:Oxygen Oxidoreductase (Uracil Hydroxylating, Ring-Opening) (EC 1.14.99.46), encoded by ahl:AHTJS_16125.
- Cytosine + Ribose 1-phosphate -> Cytidine + Phosphate in the cytosol. Cytidine:orthophosphate alpha-D-ribosyltransferase (EC 2.4.2.2), encoded by ajn:BVL33_15810.
- dCTP + Cytidine <-> CMP + H+ + dCDP in the cytosol. dCTP:cytidine 5'-phosphotransferase (EC 2.7.1.48), encoded by dfs:HGD76_05400 or djj:COP05_03410.
- CDP + trdrd <-> dCDP + H2O + trdox in the cytosol. 2'-Deoxycytidine diphosphate:oxidized-thioredoxin 2'-oxidoreductase (EC 1.17.4.1), encoded by mkr:MKOR_38700 or ajn:BVL33_05235 or ahl:AHTJS_12615.
- ATP + dCDP <-> ADP + dCTP in the cytosol. Dcdp Phosphotransferase (EC 2.7.4.6), encoded by acb:A1S_0498.
- dCTP + H2O + H+ <-> dUTP + NH3 in the cytosol. Dctp Deaminase (EC 3.5.4.13), encoded by acc:BDGL_000054.
- H2O + dUTP -> PPi + 2 H+ + dUMP in the cytosol. Dutp Pyrophosphatase (EC 3.6.1.19, 3.6.1.23), encoded by ads:FPL17_16825 or cst:CLOST_0588 or ajn:BVL33_06260.
- dUMP + ATP + H+ <-> ADP + dUDP in the cytosol. ATP:dUMP phosphotransferase (EC 2.7.4.4, 2.7.4.9), encoded by ahg:AHOG_01405 or acta:C1701_09575 or ads:FPL17_08145.
- UDP + trdrd <-> dUDP + H2O + trdox in the cytosol. 2'-Deoxyuridine 5'-diphosphate:oxidized-thioredoxin (EC 1.17.4.1), encoded by mkr:MKOR_38700 or ajn:BVL33_05235 or ahl:AHTJS_12615.
- ATP + dUDP <-> ADP + dUTP in the cytosol. Dudp Phosphotransferase (EC 2.7.4.6), encoded by acb:A1S_0498.
- Uridine + dUTP <-> H+ + UMP + dUDP in the cytosol. dUTP:uridine 5'-phosphotransferase (EC 2.7.1.48), encoded by dfs:HGD76_05400 or djj:COP05_03410.
- ITP + Uridine <-> H+ + IDP + UMP in the cytosol. ITP:uridine 5'-phosphotransferase (EC 2.7.1.48), encoded by dfs:HGD76_05400 or djj:COP05_03410.
- ITP + Cytidine <-> CMP + H+ + IDP in the cytosol. ITP:cytidine 5'-phosphotransferase (EC 2.7.1.48), encoded by dfs:HGD76_05400 or djj:COP05_03410.
- dGTP + Uridine <-> H+ + UMP + dGDP in the cytosol. dGTP:uridine 5'-phosphotransferase (EC 2.7.1.48), encoded by dfs:HGD76_05400 or djj:COP05_03410.
- GTP + Uridine <-> GDP + H+ + UMP in the cytosol. GTP:uridine 5'-phosphotransferase (EC 2.7.1.48), encoded by dfs:HGD76_05400 or djj:COP05_03410.
- UTP + Uridine <-> UDP + H+ + UMP in the cytosol. UTP:uridine 5'-phosphotransferase (EC 2.7.1.48), encoded by dfs:HGD76_05400 or djj:COP05_03410.
- Uridine + dCTP <-> H+ + UMP + dCDP in the cytosol. dCTP:uridine 5'-phosphotransferase (EC 2.7.1.48), encoded by dfs:HGD76_05400 or djj:COP05_03410.
- Uridine + TTP <-> H+ + UMP + dTDP in the cytosol. dTTP:uridine 5'-phosphotransferase (EC 2.7.1.48), encoded by dfs:HGD76_05400 or djj:COP05_03410.
- ATP + Uridine <-> ADP + H+ + UMP in the cytosol. ATP:uridine 5'-phosphotransferase (EC 2.7.1.48), encoded by dfs:HGD76_05400 or djj:COP05_03410.
- dATP + Uridine <-> H+ + UMP + dADP in the cytosol. dATP:uridine 5'-phosphotransferase (EC 2.7.1.48), encoded by dfs:HGD76_05400 or djj:COP05_03410.
- ATP + H+ + UMP <-> ADP + UDP in the cytosol. Ump Kinase (EC 2.7.4.14, 2.7.4.22, 2.7.4.4), encoded by ajn:BVL33_09275 or ads:FPL17_04280.
- dATP + Cytidine <-> CMP + H+ + dADP in the cytosol. dATP:cytidine 5'-phosphotransferase (EC 2.7.1.48), encoded by dfs:HGD76_05400 or djj:COP05_03410.
- dTMP + ATP + H+ <-> dTDP + ADP in the cytosol. Thymidylate Kinase (EC 2.7.4.12, 2.7.4.13, 2.7.4.9), encoded by ahg:AHOG_01405 or acta:C1701_09575 or ads:FPL17_08145.
- ATP + dTDP <-> ADP + TTP in the cytosol. Dtdp Phosphotransferase (EC 2.7.4.6), encoded by acb:A1S_0498.
- TTP + Cytidine <-> CMP + H+ + dTDP in the cytosol. dTTP:cytidine 5'-phosphotransferase (EC 2.7.1.48), encoded by dfs:HGD76_05400 or djj:COP05_03410.
- ATP + H+ + dCMP <-> ADP + dCDP in the cytosol. Cytidylate Kinase (EC 2.7.4.14, 2.7.4.25), encoded by ads:FPL17_04280.
- dGTP + Cytidine <-> CMP + H+ + dGDP in the cytosol. dGTP:cytidine 5'-phosphotransferase (EC 2.7.1.48), encoded by dfs:HGD76_05400 or djj:COP05_03410.
- dUTP + Cytidine <-> CMP + H+ + dUDP in the cytosol. dUTP:cytidine 5'-phosphotransferase (EC 2.7.1.48), encoded by dfs:HGD76_05400 or djj:COP05_03410.
- NADPH + H+ + trdox <-> NADP + trdrd in the cytosol. Thioredoxin Reductase (Nadph) (EC 1.6.4.5, 1.8.1.9), encoded by gav:C5O27_01365 or ahl:AHTJS_11950 or tnr:Thena_0898 or tsm:ASU32_13775 or ipo:Ilyop_2474 or git:C6V83_10585 or acb:A1S_0875.
- 5-10-Methylenetetrahydrofolate + dUMP -> Dihydrofolate + dTMP in the cytosol. 5,10-Methylenetetrahydrofolate:dUMP C-methyltransferase (EC 2.1.1.45), encoded by ahl:AHTJS_14135.
- H2O + dTMP -> Phosphate + Thymidine in the cytosol. 5'-nucleotidase (dTMP) (EC 3.1.3.35, 3.1.3.5), encoded by plab:C6361_35820 or nmk:CHR53_23625 or ads:FPL17_07390 or pta:HPL003_13655 or cyl:AA637_07780 or ads:FPL17_17795 or ads:FPL17_01965.
- Thymidine + Phosphate <-> deoxyribose-1-phosphate + Thymine in the cytosol. Thymidine:Phosphate Deoxy-Alpha-D-Ribosyltransferase (EC 2.4.2.2, 2.4.2.4), encoded by ajn:BVL33_15810.
- H2O + dUMP -> Deoxyuridine + Phosphate in the cytosol. 5'-Nucleotidase (Dump) (EC 3.1.3.5), encoded by plab:C6361_35820 or nmk:CHR53_23625 or ads:FPL17_07390 or pta:HPL003_13655 or cyl:AA637_07780 or ads:FPL17_17795 or ads:FPL17_01965.
- UTP + Cytidine <-> UDP + CMP + H+ in the cytosol. UTP:cytidine 5'-phosphotransferase (EC 2.7.1.48), encoded by dfs:HGD76_05400 or djj:COP05_03410.
- ATP + Cytidine <-> ADP + CMP + H+ in the cytosol. ATP:cytidine 5'-phosphotransferase (EC 2.7.1.-, 2.7.1.213, 2.7.1.48), encoded by dfs:HGD76_05400 or djj:COP05_03410.
- GTP + Cytidine <-> GDP + CMP + H+ in the cytosol. GTP:cytidine 5'-phosphotransferase (EC 2.7.1.-, 2.7.1.48), encoded by dfs:HGD76_05400 or djj:COP05_03410.
- S-Dihydroorotate + Chinone <-> Orotate + Quinol in the cytosol. (S)-dihydroorotate:quinone oxidoreductase (EC 1.3.5.2), encoded by ads:FPL17_07240.
- NAD + S-Dihydroorotate <-> NADH + H+ + Orotate in the cytosol. (S)-Dihydroorotate:Nad+ Oxidoreductase (EC 1.3.1.14, 1.3.3.2), encoded by fac:FACI_IFERC01G0337 or abi:Aboo_0832.
- dCMP + H2O -> Deoxycytidine + Phosphate in the cytosol. 5'-Nucleotidase (Dcmp) (EC 3.1.3.-, 3.1.3.5), encoded by plab:C6361_35820 or nmk:CHR53_23625 or ads:FPL17_07390 or pta:HPL003_13655 or cyl:AA637_07780 or ads:FPL17_17795 or ads:FPL17_01965.
- CMP + H2O -> Phosphate + Cytidine in the cytosol. Cytidine-5'-Monophosphate Phosphohydrolase (EC 3.1.3.5, 3.1.3.91), encoded by plab:C6361_35820 or nmk:CHR53_23625 or ads:FPL17_07390 or pta:HPL003_13655 or cyl:AA637_07780 or ads:FPL17_17795 or ads:FPL17_01965.
- H2O + 2 ATP + L-Glutamine + H2CO3 -> 2 ADP + Phosphate + L-Glutamate + 2 H+ + Carbamoylphosphate in the cytosol. CARBPSYN-RXN (EC 6.3.5.5), encoded by ajn:BVL33_13465 or haxi:HAALTHF_04080n or bbe:BBR47_42440 or ajn:BVL33_13470.
- L-Aspartate + Carbamoylphosphate -> N-Carbamoyl-L-aspartate + Phosphate + H+ in the cytosol. ASPCARBTRANS-RXN (EC 2.1.3.2), encoded by ajn:BVL33_08435.
- H+ + N-Carbamoyl-L-aspartate <-> H2O + S-Dihydroorotate in the cytosol. Dihydroorotase (EC 3.5.2.3), encoded by ajn:BVL33_12555 or ads:FPL17_03190 or ahl:AHTJS_06130.
- 2',3'-Cyclic UMP + H2O <-> 3'-UMP + H+ in the cytosol. 2',3'-Cyclic UMP 3'-nucleotidohydrolase (EC 3.1.4.16), encoded by nmk:CHR53_23625 or cyl:AA637_07780 or ova:OBV_40530.
- H2O + 3'-UMP -> Phosphate + Uridine in the cytosol. 3'-nucleotidase (3'-UMP) (EC 3.1.3.6), encoded by nmk:CHR53_23625 or cyl:AA637_07780 or ova:OBV_40530.
- 2',3'-Cyclic CMP + H2O <-> 3'-CMP + H+ in the cytosol. 2',3'-Cyclic CMP 3'-nucleotidohydrolase (EC 3.1.4.16), encoded by nmk:CHR53_23625 or cyl:AA637_07780 or ova:OBV_40530.
- H2O + 3'-CMP -> Phosphate + Cytidine in the cytosol. 3'-nucleotidase (3'-cMP) (EC 3.1.3.6), encoded by nmk:CHR53_23625 or cyl:AA637_07780 or ova:OBV_40530.
- H2O + UDP-glucose -> 2 H+ + Glucose-1-phosphate + UMP in the cytosol. Udpglucose Pyrophosphohydrolase (EC 3.6.1.45, 3.6.1.8, 3.6.1.9), encoded by pali:A3K91_0149 or hco:LOKO_01610.
- Hydracrylic acid + NADP <-> NADPH + H+ + 3-Oxopropanoate in the cytosol. 3-Hydroxypropionate:Nadp+ Oxidoreductase (EC 1.1.1.-, 1.1.1.298), encoded by nba:CUN60_02620.
- ATP + UDP <-> ADP + UTP in the cytosol. ATP:UDP phosphotransferase (EC 2.7.4.6), encoded by acb:A1S_0498.
- H2O + CTP + H+ <-> NH3 + UTP in the cytosol. CTP aminohydrolase (EC 3.5.4.13), encoded by acc:BDGL_000054.
- H2O + ATP + L-Glutamine + UTP -> ADP + Phosphate + L-Glutamate + CTP + 2 H+ in the cytosol. CTP synthase (EC 6.3.4.2), encoded by hhm:BN341_18130 or ahl:AHTJS_08285.
- CTP + H2O -> PPi + CMP + 2 H+ in the cytosol. Ctp Diphosphohydrolase (Diphosphate-Forming) (EC 3.6.1.-, 3.6.1.65, 3.6.1.8), encoded by pali:A3K91_0149 or hco:LOKO_01610.
- ATP + CDP <-> ADP + CTP in the cytosol. ATP:CDP phosphotransferase (EC 2.7.4.6), encoded by acb:A1S_0498.
- ATP + NH3 + UTP -> ADP + Phosphate + CTP + 2 H+ in the cytosol. Utp:Ammonia Ligase (Adp-Forming) (EC 6.3.4.2), encoded by hhm:BN341_18130 or ahl:AHTJS_08285.
- H2O + UTP -> PPi + 2 H+ + UMP in the cytosol. Uridine triphosphate pyrophosphohydrolase (EC 3.6.1.19, 3.6.1.8), encoded by pali:A3K91_0149 or hco:LOKO_01610.
- 2'-Deoxy-5-hydroxymethylcytidine-5'-diphosphate + ATP <-> 2'-Deoxy-5-hydroxymethylcytidine-5'-triphosphate + ADP in the cytosol. Atp:2'-Deoxy-5-Hydroxymethylcytidine-5'-Diphosphate Phosphotransferase (EC 2.7.4.6), encoded by acb:A1S_0498.
- H+ + Orotidylic acid -> CO2 + UMP in the cytosol. ODCase (EC 4.1.1.23), encoded by ads:FPL17_04315.
- ATP + CMP + H+ <-> ADP + CDP in the cytosol. Cytidylate Kinase (EC 2.7.4.14, 2.7.4.25), encoded by ads:FPL17_04280.

Genes: ajn:BVL33_08435, gav:C5O27_01365, ahl:AHTJS_11950, tnr:Thena_0898, tsm:ASU32_13775, ipo:Ilyop_2474, git:C6V83_10585, acb:A1S_0875, ads:FPL17_07240, mkr:MKOR_38700, ajn:BVL33_05235, ahl:AHTJS_12615, paen:P40081_05410, ahg:AHOG_01405, acta:C1701_09575, ads:FPL17_08145, ahl:AHTJS_14135, ads:FPL17_15035, ajn:BVL33_15810, plab:C6361_35820, nmk:CHR53_23625, ads:FPL17_07390, pta:HPL003_13655, cyl:AA637_07780, ads:FPL17_17795, ads:FPL17_01965, acc:BDGL_000054, ajn:BVL33_13465, haxi:HAALTHF_04080n, bbe:BBR47_42440, ajn:BVL33_13470, ova:OBV_40530, fac:FACI_IFERC01G0337, abi:Aboo_0832, hhm:BN341_18130, ahl:AHTJS_08285, pali:A3K91_0149, hco:LOKO_01610, nba:CUN60_02620, ads:FPL17_16825, cst:CLOST_0588, ajn:BVL33_06260, acb:A1S_0498, ahl:AHTJS_16125, ads:FPL17_04315, ajn:BVL33_05345, ajn:BVL33_12555, ads:FPL17_03190, ahl:AHTJS_06130, dfs:HGD76_05400, djj:COP05_03410, ajn:BVL33_09275, ads:FPL17_04280